ecModel_batch (SysBioChalmers/EnzymeConstrained_humanModels): Glutathione metabolism
Organism: Homo sapiens
61 reactions and 23 genes.

- 2 GSH + H2O2 -> pmet_HMR_4120 in the extracellular. (arm), encoded by GPX7 or PRDX1 or PRDX6 or PRDX5 or GPX8 or PRDX3 or GPX4 or PRDX2 or GPX1.
- 4.1459e-07 prot_Q96SL4 + pmet_HMR_4120 -> GSSG + 2 H2O in the extracellular. (No1), encoded by GPX7.
- 2.9026e-07 prot_Q06830 + pmet_HMR_4120 -> GSSG + 2 H2O in the extracellular. (No2), encoded by PRDX1.
- 2.9026e-07 prot_P30041 + pmet_HMR_4120 -> GSSG + 2 H2O in the extracellular. (No3), encoded by PRDX6.
- 2.9026e-07 prot_P30044 + pmet_HMR_4120 -> GSSG + 2 H2O in the extracellular. (No4), encoded by PRDX5.
- 4.1459e-07 prot_Q8TED1 + pmet_HMR_4120 -> GSSG + 2 H2O in the extracellular. (No5), encoded by GPX8.
- 2.9026e-07 prot_P30048 + pmet_HMR_4120 -> GSSG + 2 H2O in the extracellular. (No6), encoded by PRDX3.
- 3.0525e-06 prot_P36969 + pmet_HMR_4120 -> GSSG + 2 H2O in the extracellular. (No7), encoded by GPX4.
- 2.9026e-07 prot_P32119 + pmet_HMR_4120 -> GSSG + 2 H2O in the extracellular. (No8), encoded by PRDX2.
- 4.1459e-07 prot_P07203 + pmet_HMR_4120 -> GSSG + 2 H2O in the extracellular. (No9), encoded by GPX1.
- GSH + H2O -> pmet_HMR_4176 in the extracellular. (arm), encoded by GGT1 or GGT7 or GGTLC3.
- 2.4155e-07 prot_P19440 + pmet_HMR_4176 -> cys-gly + glutamate in the extracellular. (No1), encoded by GGT1.
- cys-gly + H2O -> pmet_HMR_4329 in the extracellular. (arm), encoded by LAP3 or NPEPPS.
- 2.3481e-06 prot_P28838 + pmet_HMR_4329 -> cysteine + glycine in the extracellular. (No1), encoded by LAP3.
- 1.9701e-06 prot_P55786 + pmet_HMR_4329 -> cysteine + glycine in the extracellular. (No2), encoded by NPEPPS.
- 2.4155e-07 prot_Q9UJ14 + pmet_HMR_4176 -> cys-gly + glutamate in the extracellular. (No2), encoded by GGT7.
- 2.4155e-07 prot_B5MD39 + pmet_HMR_4176 -> cys-gly + glutamate in the extracellular. (No3), encoded by GGTLC3.
- GSSG [cytosol] + H+ [cytosol] + NADH [cytosol] + 1.3228e-06 prot_P00390 [extracellular] -> 2 GSH [cytosol] + NAD+ [cytosol]. (No1), encoded by GSR.
- 2 GSH + H2O2 -> pmet_HMR_4116 in the cytosol. (arm), encoded by GPX7 or PRDX1 or PRDX6 or PRDX5 or GPX8 or PRDX3 or GPX4 or PRDX2 or GPX1.
- pmet_HMR_4116 [cytosol] + 4.1459e-07 prot_Q96SL4 [extracellular] -> GSSG [cytosol] + 2 H2O [cytosol]. (No1), encoded by GPX7.
- pmet_HMR_4116 [cytosol] + 2.9026e-07 prot_Q06830 [extracellular] -> GSSG [cytosol] + 2 H2O [cytosol]. (No2), encoded by PRDX1.
- 2.9026e-07 prot_P30041 [extracellular] + pmet_HMR_4116 [cytosol] -> GSSG [cytosol] + 2 H2O [cytosol]. (No3), encoded by PRDX6.
- pmet_HMR_4116 [cytosol] + 2.9026e-07 prot_P30044 [extracellular] -> GSSG [cytosol] + 2 H2O [cytosol]. (No4), encoded by PRDX5.
- pmet_HMR_4116 [cytosol] + 4.1459e-07 prot_Q8TED1 [extracellular] -> GSSG [cytosol] + 2 H2O [cytosol]. (No5), encoded by GPX8.
- pmet_HMR_4116 [cytosol] + 2.9026e-07 prot_P30048 [extracellular] -> GSSG [cytosol] + 2 H2O [cytosol]. (No6), encoded by PRDX3.
- pmet_HMR_4116 [cytosol] + 3.0525e-06 prot_P36969 [extracellular] -> GSSG [cytosol] + 2 H2O [cytosol]. (No7), encoded by GPX4.
- pmet_HMR_4116 [cytosol] + 2.9026e-07 prot_P32119 [extracellular] -> GSSG [cytosol] + 2 H2O [cytosol]. (No8), encoded by PRDX2.
- pmet_HMR_4116 [cytosol] + 4.1459e-07 prot_P07203 [extracellular] -> GSSG [cytosol] + 2 H2O [cytosol]. (No9), encoded by GPX1.
- GSH + H2O -> pmet_HMR_4175 in the cytosol. (arm), encoded by GGT1 or GGT7 or GGTLC3.
- pmet_HMR_4175 [cytosol] + 2.4155e-07 prot_P19440 [extracellular] -> cys-gly [cytosol] + glutamate [cytosol]. (No1), encoded by GGT1.
- cys-gly + H2O -> pmet_HMR_4328 in the cytosol. (arm), encoded by LAP3 or NPEPPS.
- pmet_HMR_4328 [cytosol] + 2.3481e-06 prot_P28838 [extracellular] -> cysteine [cytosol] + glycine [cytosol]. (No1), encoded by LAP3.
- ATP [cytosol] + cysteine [cytosol] + glutamate [cytosol] + 3.3875e-05 prot_P48506 [extracellular] + 3.3875e-05 prot_P48507 [extracellular] -> ADP [cytosol] + gamma-glutamyl-cysteine [cytosol] + H+ [cytosol] + Pi [cytosol]. (No1), encoded by GCLC and GCLM.
- ATP [cytosol] + gamma-glutamyl-cysteine [cytosol] + glycine [cytosol] + 1.7715e-05 prot_P48637 [extracellular] -> ADP [cytosol] + GSH [cytosol] + H+ [cytosol] + Pi [cytosol]. (No1), encoded by GSS.
- alanine + GSH -> pmet_HMR_8769 in the cytosol. (arm), encoded by GGT1 or GGT7.
- 2.4155e-07 prot_P19440 [extracellular] + pmet_HMR_8769 [cytosol] -> (5-L-glutamyl)-L-amino acid [extracellular] + cys-gly [extracellular]. (No1), encoded by GGT1.
- (5-L-glutamyl)-L-amino acid -> pmet_HMR_8770 in the extracellular. (arm), encoded by GGCT or GGACT.
- 1.5179e-05 prot_O75223 [extracellular] + pmet_HMR_8770 [extracellular] -> 5-oxoproline [cytosol] + alanine [cytosol]. (No1), encoded by GGCT.
- 5-oxoproline [cytosol] + ATP [cytosol] + 2 H2O [cytosol] + 0.0023742 prot_O14841 [extracellular] -> ADP [cytosol] + glutamate [cytosol] + H+ [cytosol] + Pi [cytosol]. (No1), encoded by OPLAH.
- 1.5179e-05 prot_Q9BVM4 [extracellular] + pmet_HMR_8770 [extracellular] -> 5-oxoproline [cytosol] + alanine [cytosol]. (No2), encoded by GGACT.
- 2.4155e-07 prot_Q9UJ14 [extracellular] + pmet_HMR_8769 [cytosol] -> (5-L-glutamyl)-L-amino acid [extracellular] + cys-gly [extracellular]. (No2), encoded by GGT7.
- gamma-glutamyl-cysteine -> pmet_HMR_4708 in the cytosol. (arm), encoded by GGCT or GGACT.
- pmet_HMR_4708 [cytosol] + 1.5179e-05 prot_O75223 [extracellular] -> 5-oxoproline [cytosol] + cysteine [cytosol]. (No1), encoded by GGCT.
- pmet_HMR_4708 [cytosol] + 1.5179e-05 prot_Q9BVM4 [extracellular] -> 5-oxoproline [cytosol] + cysteine [cytosol]. (No2), encoded by GGACT.
- pmet_HMR_4328 [cytosol] + 1.9701e-06 prot_P55786 [extracellular] -> cysteine [cytosol] + glycine [cytosol]. (No2), encoded by NPEPPS.
- pmet_HMR_4175 [cytosol] + 2.4155e-07 prot_Q9UJ14 [extracellular] -> cys-gly [cytosol] + glutamate [cytosol]. (No2), encoded by GGT7.
- pmet_HMR_4175 [cytosol] + 2.4155e-07 prot_B5MD39 [extracellular] -> cys-gly [cytosol] + glutamate [cytosol]. (No3), encoded by GGTLC3.
- GSSG [mitochondria] + H+ [mitochondria] + NADH [mitochondria] + 1.3228e-06 prot_P00390 [extracellular] -> 2 GSH [mitochondria] + NAD+ [mitochondria]. (No1), encoded by GSR.
- 2 GSH + H2O2 -> pmet_HMR_4121 in the mitochondria. (arm), encoded by GPX7 or PRDX1 or PRDX6 or PRDX5 or GPX8 or PRDX3 or GPX4 or PRDX2 or GPX1.
- 4.1459e-07 prot_Q96SL4 [extracellular] + pmet_HMR_4121 [mitochondria] -> GSSG [mitochondria] + 2 H2O [mitochondria]. (No1), encoded by GPX7.
- 2.9026e-07 prot_Q06830 [extracellular] + pmet_HMR_4121 [mitochondria] -> GSSG [mitochondria] + 2 H2O [mitochondria]. (No2), encoded by PRDX1.
- 2.9026e-07 prot_P30041 [extracellular] + pmet_HMR_4121 [mitochondria] -> GSSG [mitochondria] + 2 H2O [mitochondria]. (No3), encoded by PRDX6.
- 2.9026e-07 prot_P30044 [extracellular] + pmet_HMR_4121 [mitochondria] -> GSSG [mitochondria] + 2 H2O [mitochondria]. (No4), encoded by PRDX5.
- 4.1459e-07 prot_Q8TED1 [extracellular] + pmet_HMR_4121 [mitochondria] -> GSSG [mitochondria] + 2 H2O [mitochondria]. (No5), encoded by GPX8.
- 2.9026e-07 prot_P30048 [extracellular] + pmet_HMR_4121 [mitochondria] -> GSSG [mitochondria] + 2 H2O [mitochondria]. (No6), encoded by PRDX3.
- 3.0525e-06 prot_P36969 [extracellular] + pmet_HMR_4121 [mitochondria] -> GSSG [mitochondria] + 2 H2O [mitochondria]. (No7), encoded by GPX4.
- 2.9026e-07 prot_P32119 [extracellular] + pmet_HMR_4121 [mitochondria] -> GSSG [mitochondria] + 2 H2O [mitochondria]. (No8), encoded by PRDX2.
- 4.1459e-07 prot_P07203 [extracellular] + pmet_HMR_4121 [mitochondria] -> GSSG [mitochondria] + 2 H2O [mitochondria]. (No9), encoded by GPX1.
- formylglutathione [cytosol] + H+ [cytosol] + NADH [cytosol] + 5.4466e-07 prot_P11766 [extracellular] -> hydroxymethylglutathione [cytosol] + NAD+ [cytosol]. (No1), encoded by ADH5.
- hydroxymethylglutathione [cytosol] + NAD+ [cytosol] + 1.5288e-07 prot_P11766 [extracellular] -> formylglutathione [cytosol] + H+ [cytosol] + NADH [cytosol]. (reversible) (No1), encoded by ADH5.
- formylglutathione [cytosol] + H2O [cytosol] + 4.9374e-08 prot_P10768 [extracellular] -> formate [cytosol] + GSH [cytosol] + H+ [cytosol]. (No1), encoded by ESD.